A KEGG organism pathway
Organism: Mannheimia haemolytica 89010807N (Prokaryotes > Bacteria > other Gammaproteobacteria > Mannheimia)
Derived from the reference map by orthology, which does not show that the pathway is active here.

Reactions
- 2-Oxo-3-hydroxy-4-phosphobutanoate <=> O-Phospho-4-hydroxy-L-threonine. O-Phospho-4-hydroxy-L-threonine + 2-Oxoglutarate <=> 2-Oxo-3-hydroxy-4-phosphobutanoate + L-Glutamate (R05085, EC 2.6.1.52). Catalysed by phosphoserine aminotransferase: WC39_07760.
- Pyridoxine phosphate => Pyridoxal phosphate. Pyridoxine phosphate + Oxygen <=> Hydrogen peroxide + Pyridoxal phosphate (R00278, EC 1.4.3.5). Catalysed by pyridoxamine 5'-phosphate oxidase: WC39_00005.
- D-Ribose 5-phosphate + D-Glyceraldehyde 3-phosphate + L-Glutamine => Pyridoxal phosphate. D-Ribose 5-phosphate + D-Glyceraldehyde 3-phosphate + L-Glutamine <=> Pyridoxal phosphate + L-Glutamate + 3 H2O + Orthophosphate (R10089, EC 4.3.3.6). Catalysed by pyridoxal 5'-phosphate synthase pdxS subunit: WC39_01470; pyridoxal 5'-phosphate synthase pdxT subunit: WC39_01465.
- O-Phospho-4-hydroxy-L-threonine => 4-Hydroxy-L-threonine. O-Phospho-4-hydroxy-L-threonine + H2O <=> 4-Hydroxy-L-threonine + Orthophosphate (R05086, EC 4.2.3.1). Catalysed by threonine synthase: WC39_12000.
- Pyridoxal => Pyridoxal phosphate. ATP + Pyridoxal <=> ADP + Pyridoxal phosphate (R00174, EC 2.7.1.35). Catalysed by pyridoxine kinase: WC39_00980.
- Pyridoxal phosphate => Pyridoxal. Pyridoxal phosphate + H2O <=> Pyridoxal + Orthophosphate (R00173, EC 3.1.3.74). Catalysed by pyridoxal phosphatase: WC39_06095; sugar-phosphatase / pyridoxal phosphatase: WC39_09485.
- Pyridoxine <=> Pyridoxal. Pyridoxine + Oxygen <=> Pyridoxal + Hydrogen peroxide (R01711, EC 1.4.3.5). Catalysed by pyridoxamine 5'-phosphate oxidase: WC39_00005.
- Pyridoxine => Pyridoxine phosphate. ATP + Pyridoxine <=> ADP + Pyridoxine phosphate (R01909, EC 2.7.1.35). Catalysed by pyridoxine kinase: WC39_00980.
- Pyridoxine phosphate => Pyridoxine. Pyridoxine + Orthophosphate <=> Pyridoxine phosphate + H2O (R01911, EC 3.1.3.74). Catalysed by sugar-phosphatase / pyridoxal phosphatase: WC39_09485.
- Pyridoxamine phosphate => Pyridoxal phosphate. Pyridoxamine phosphate + H2O + Oxygen <=> Pyridoxal phosphate + Ammonia + Hydrogen peroxide (R00277, EC 1.4.3.5). Catalysed by pyridoxamine 5'-phosphate oxidase: WC39_00005.
- Pyridoxamine <=> Pyridoxal. Pyridoxamine + H2O + Oxygen <=> Pyridoxal + Ammonia + Hydrogen peroxide (R01710, EC 1.4.3.5). Catalysed by pyridoxamine 5'-phosphate oxidase: WC39_00005.
- Pyridoxamine => Pyridoxamine phosphate. ATP + Pyridoxamine <=> ADP + Pyridoxamine phosphate (R02493, EC 2.7.1.35). Catalysed by pyridoxine kinase: WC39_00980.

Name of this pathway: Vitamin B6 metabolism - Mannheimia haemolytica 89010807N
KEGG pathway mhaq00750
Class: Metabolism > Metabolism of cofactors and vitamins

Modules complete in this genome
- Pyridoxal phosphate biosynthesis, R5P + glyceraldehyde-3P + glutamine => pyridoxal-P (M00916)
